One subsystem of SRR9206504.asm1 (Gibbons-Lab/2021_microbiome_course_data), a genome-scale metabolic model of an organism or community that the file does not name: 6 reactions and 6 genes.
The model file names no subsystems; reactions are grouped by the subsystem or pathway that their identifiers have in BiGG, VMH, KEGG or MetaCyc, so a group may be only a fragment of its pathway.

reaction | equation | compartment | EC | gene rule | PMID
Se-Adenosylselenohomocysteine hydrolase | H2O + Se-Adenosylselenohomocysteine -> Adenosine + Selenohomocysteine | cytosol | 3.3.1.1 | k141_11_430 | -
Se-Adenosylselenohomocysteine hydrolase | H2O + Se-Adenosylselenohomocysteine <-> Adenosine + Selenohomocysteine | cytosol | 3.3.1.1 | k141_11_430 | -
Selenate adenylyltransferase | ATP + H+ + Selenate -> Adenylylselenate + Diphosphate | cytosol | 2.7.7.4 | k141_29_73 or (k141_29_74 and k141_29_75) | -
Adenylyl-selenate kinase | Adenylylselenate + ATP -> 3'-Phosphoadenylylselenate + ADP + H+ | cytosol | 2.7.1.25 | k141_29_73 or (k141_29_74 and k141_29_75) | -
O3-Acetyl-L-serine acetate-lyase (adding hydrogen sulfide), cytosol | O-Acetyl-L-serine + Selenide -> Acetate + Selenocysteine | cytosol | 2.5.1.47 | k141_11_144 | -
Selenocysteine lyase (nadph) | NADPH + Selenocysteine -> L-Alanine + NADP+ + Selenide | cytosol | - | k141_82_71 | -

Subsystem: Selenoamino acid metabolism